EMBL GEMs Peptoniphilus grossensis 35 6 1: Transport, extracellular
Organism: Peptoniphilus grossensis 35 6 1
29 reactions and 15 genes.
The model file names no subsystems; reactions are grouped by the subsystem or pathway that their identifiers have in BiGG, VMH, KEGG or MetaCyc, so a group may be only a fragment of its pathway.

1. Acetaldehyde reversible transport (ACALDt)
   Acetaldehyde [extracellular space] <=> Acetaldehyde [cytosol]
   Genes: none (spontaneous)

2. Acetate reversible transport via proton symport (ACt2r)
   Acetate [extracellular space] + H+ [extracellular space] <=> Acetate [cytosol] + H+ [cytosol]

3. L alanine reversible transport via proton symport (ALAt2r)
   L-Alanine [extracellular space] + H+ [extracellular space] <=> L-Alanine [cytosol] + H+ [cytosol]
   Genes: WP_083635576.1

4. Butyrate transport via proton symport, reversible (BUTt2r)
   Butyrate (n-C4:0) [extracellular space] + H+ [extracellular space] <=> Butyrate (n-C4:0) [cytosol] + H+ [cytosol]

5. Benzoate transport (diffusion) (BZt)
   Benzoate [extracellular space] <=> Benzoate [cytosol]
   Genes: none (spontaneous)

6. Lysine/Cadaverine antiporter (CADVt)
   1,5-Diaminopentane [cytosol] + H+ [extracellular space] + L-Lysine [extracellular space] => H+ [cytosol] + L-Lysine [cytosol] + 1,5-Diaminopentane [extracellular space]

7. Citrate transport via sodium symport (CITt4_1)
   Citrate [extracellular space] + Sodium [extracellular space] => Citrate [cytosol] + Sodium [cytosol]
   Genes: WP_075659926.1

8. CO2 transporter via diffusion (CO2t)
   CO2 [extracellular space] <=> CO2 [cytosol]
   Genes: none (spontaneous)

9. M-diaminopimelic acid ABC transport (DAPabc)
   ATP [cytosol] + H2O [cytosol] + Meso-2,6-Diaminoheptanedioate [extracellular space] => Meso-2,6-Diaminoheptanedioate [cytosol] + ADP [cytosol] + H+ [cytosol] + Phosphate [cytosol]

10. D lactate transport via proton symport (D_LACt2)
   H+ [extracellular space] + D-Lactate [extracellular space] <=> H+ [cytosol] + D-Lactate [cytosol]

11. Deoxyribose transport via ABC system (DRIBabc)
   ATP [cytosol] + H2O [cytosol] + Deoxyribose [extracellular space] => ADP [cytosol] + H+ [cytosol] + Phosphate [cytosol] + Deoxyribose [cytosol]

12. L-fucose transport via proton symport (FUCt)
   L-Fucose [extracellular space] + H+ [extracellular space] <=> L-Fucose [cytosol] + H+ [cytosol]
   Genes: WP_075659221.1

13. Glycolate transport via proton symport, reversible (GLYCLTt2r)
   Glycolate [extracellular space] + H+ [extracellular space] <=> Glycolate [cytosol] + H+ [cytosol]

14. Guanine reversible transport via proton symport (GUAt2r)
   Guanine [extracellular space] + H+ [extracellular space] => Guanine [cytosol] + H+ [cytosol]
   Genes: WP_075660236.1

15. H2O transport via diffusion (H2Ot)
   H2O [extracellular space] <=> H2O [cytosol]
   Genes: none (spontaneous)

16. H2St
   Hydrogen sulfide [extracellular space] <=> Hydrogen sulfide [cytosol]
   Genes: none (spontaneous)

17. Hypoxanthine reversible transport via proton symport (HXANt2r)
   H+ [extracellular space] + Hypoxanthine [extracellular space] => H+ [cytosol] + Hypoxanthine [cytosol]
   Genes: WP_075660236.1

18. Potassium reversible transport  via proton symport (Kt2r)
   H+ [extracellular space] + Potassium [extracellular space] => H+ [cytosol] + Potassium [cytosol]
   Genes: WP_075659264.1 or WP_075659877.1 or (WP_075659264.1 and WP_075659265.1)

19. Sodium proton antiporter  HNA is 11 (NAt3_1)
   Sodium [cytosol] + H+ [extracellular space] => H+ [cytosol] + Sodium [extracellular space]
   Genes: WP_075659476.1 or WP_075659668.1 or WP_075660185.1

20. Sodium proton antiporter (H:NA is 1.5) (NAt3_15)
   2 Sodium [cytosol] + 3 H+ [extracellular space] => 3 H+ [cytosol] + 2 Sodium [extracellular space]
   Genes: WP_075659467.1

21. Ammonia reversible transport (NH4t)
   Ammonium [extracellular space] <=> Ammonium [cytosol]
   Genes: none (spontaneous)

22. NMN permease (NMNP)
   NMN [extracellular space] => NMN [cytosol]

23. O2 transport  diffusion (O2t)
   O2 [extracellular space] <=> O2 [cytosol]
   Genes: none (spontaneous)

24. Pantothenate sodium symporter (PNTOt4)
   Sodium [extracellular space] + (R)-Pantothenate [extracellular space] <=> Sodium [cytosol] + (R)-Pantothenate [cytosol]

25. L proline reversible transport via proton symport (PROt2r)
   H+ [extracellular space] + L-Proline [extracellular space] <=> H+ [cytosol] + L-Proline [cytosol]
   Genes: WP_075659692.1

26. Na+/Proline-L symporter (PROt4)
   Sodium [extracellular space] + L-Proline [extracellular space] => Sodium [cytosol] + L-Proline [cytosol]
   Genes: WP_075659692.1

27. Putrescine/ornithine antiporter (PTRCORNt7)
   Ornithine [cytosol] + Putrescine [extracellular space] <=> Putrescine [cytosol] + Ornithine [extracellular space]
   Genes: WP_075659781.1

28. SO4t4 2 (SO4t4_2)
   2 Sodium [extracellular space] + Sulfate [extracellular space] => 2 Sodium [cytosol] + Sulfate [cytosol]
   Genes: WP_075659656.1

29. Succinate transport via proton symport (SUCCt2r)
   H+ [extracellular space] + Succinate [extracellular space] <=> H+ [cytosol] + Succinate [cytosol]
   Genes: WP_083635582.1